# Peptidoglycan biosynthesis - Streptococcus suis YB51 (serotype 3)
KEGG pathway ssuy00550
Organism: Streptococcus suis YB51 (serotype 3) (Prokaryotes > Bacteria > Bacilli > Streptococcus)
Derived from the reference map by orthology, which does not show that the pathway is active here.
Class: Metabolism > Glycan biosynthesis and metabolism

Peptidoglycan is a macromolecule made of long aminosugar strands cross-linked by short peptides. It forms the cell wall in bacteria surrounding the cytoplasmic membrane. The glycan strands are typically comprised of repeating N-acetylglucosamine (GlcNAc) and N-acetylmuramic acid (MurNAc) disaccharides. Each MurNAc is linked to a peptide of three to five amino acid residues. Disaccharide subunits are first assembled on the cytoplasmic side of the bacterial membrane on a polyisoprenoid anchor (lipid I and II). Polymerization of disaccharide subunits by transglycosylases and cross-linking of glycan strands by transpeptidases occur on the other side of the membrane. Bacterial cell wall biosynthesis inhibitors form a major class of antibiotics.

Reactions
- UDP-N-acetyl-alpha-D-glucosamine => UDP-N-acetyl-3-(1-carboxyvinyl)-D-glucosamine. Phosphoenolpyruvate + UDP-N-acetyl-alpha-D-glucosamine <=> UDP-N-acetyl-3-(1-carboxyvinyl)-D-glucosamine + Orthophosphate (R00660, EC 2.5.1.7). Catalysed by UDP-N-acetylglucosamine 1-carboxyvinyltransferase: YB51_5850, YB51_7210.
- UDP-N-acetyl-3-(1-carboxyvinyl)-D-glucosamine => UDP-N-acetylmuramate. UDP-N-acetylmuramate + NAD+ <=> UDP-N-acetyl-3-(1-carboxyvinyl)-D-glucosamine + NADH + H+ (R03191, EC 1.3.1.98). Catalysed by UDP-N-acetylmuramate dehydrogenase: YB51_4650.
- UDP-N-acetylmuramate => UDP-N-acetylmuramoyl-L-alanine. ATP + UDP-N-acetylmuramate + L-Alanine <=> ADP + Orthophosphate + UDP-N-acetylmuramoyl-L-alanine (R03193, EC 6.3.2.8). Catalysed by UDP-N-acetylmuramate--alanine ligase: YB51_7710.
- UDP-N-acetylmuramoyl-L-alanine => UDP-N-acetylmuramoyl-L-alanyl-D-glutamate. ATP + UDP-N-acetylmuramoyl-L-alanine + D-Glutamate <=> ADP + Orthophosphate + UDP-N-acetylmuramoyl-L-alanyl-D-glutamate (R02783, EC 6.3.2.9). Catalysed by UDP-N-acetylmuramoylalanine--D-glutamate ligase: YB51_2470.
- UDP-N-acetylmuramoyl-L-alanyl-D-glutamate => UDP-N-acetylmuramoyl-L-alanyl-gamma-D-glutamyl-L-lysine. ATP + UDP-N-acetylmuramoyl-L-alanyl-D-glutamate + L-Lysine <=> ADP + Orthophosphate + UDP-N-acetylmuramoyl-L-alanyl-gamma-D-glutamyl-L-lysine (R02786, EC 6.3.2.7). Catalysed by UDP-N-acetylmuramoyl-L-alanyl-D-glutamate-L-lysine ligase: YB51_4025.
- UDP-N-acetylmuramoyl-L-alanyl-gamma-D-glutamyl-L-lysine + D-Alanyl-D-alanine => UDPMurNAc(oyl-L-Ala-D-gamma-Glu-L-Lys-D-Ala-D-Ala). ATP + UDP-N-acetylmuramoyl-L-alanyl-gamma-D-glutamyl-L-lysine + D-Alanyl-D-alanine <=> ADP + Orthophosphate + UDPMurNAc(oyl-L-Ala-D-gamma-Glu-L-Lys-D-Ala-D-Ala) (R04573, EC 6.3.2.10). Catalysed by UDP-N-acetylmuramoyl-tripeptide--D-alanyl-D-alanine ligase: YB51_3160.
- UDPMurNAc(oyl-L-Ala-D-gamma-Glu-L-Lys-D-Ala-D-Ala) + di-trans,poly-cis-Undecaprenyl phosphate => MurAc(oyl-L-Ala-D-gamma-Glu-L-Lys-D-Ala-D-Ala)-diphospho-undecaprenol. UDPMurNAc(oyl-L-Ala-D-gamma-Glu-L-Lys-D-Ala-D-Ala) + di-trans,poly-cis-Undecaprenyl phosphate <=> UMP + MurAc(oyl-L-Ala-D-gamma-Glu-L-Lys-D-Ala-D-Ala)-diphospho-undecaprenol (R05629, EC 2.7.8.13). Catalysed by phospho-N-acetylmuramoyl-pentapeptide-transferase: YB51_7810.
- MurAc(oyl-L-Ala-D-gamma-Glu-L-Lys-D-Ala-D-Ala)-diphospho-undecaprenol => Undecaprenyl-diphospho-N-acetylmuramoyl-(N-acetylglucosamine)-L-alanyl-gamma-D-glutamyl-L-lysyl-D-alanyl-D-alanine. MurAc(oyl-L-Ala-D-gamma-Glu-L-Lys-D-Ala-D-Ala)-diphospho-undecaprenol + UDP-N-acetyl-alpha-D-glucosamine <=> Undecaprenyl-diphospho-N-acetylmuramoyl-(N-acetylglucosamine)-L-alanyl-gamma-D-glutamyl-L-lysyl-D-alanyl-D-alanine + UDP (R05662, EC 2.4.1.227). Catalysed by UDP-N-acetylglucosamine--N-acetylmuramyl-(pentapeptide) pyrophosphoryl-undecaprenol N-acetylglucosamine transferase: YB51_2475.
- Undecaprenyl-diphospho-N-acetylmuramoyl-(N-acetylglucosamine)-L-alanyl-gamma-D-glutamyl-L-lysyl-D-alanyl-D-alanine => Undecaprenyl-diphospho-N-acetylmuramoyl-(N-acetylglucosamine)-L-alanyl-D-isoglutaminyl-L-lysyl-D-alanyl-D-alanine. ATP + Undecaprenyl-diphospho-N-acetylmuramoyl-(N-acetylglucosamine)-L-alanyl-gamma-D-glutamyl-L-lysyl-D-alanyl-D-alanine + Ammonia <=> ADP + Orthophosphate + Undecaprenyl-diphospho-N-acetylmuramoyl-(N-acetylglucosamine)-L-alanyl-D-isoglutaminyl-L-lysyl-D-alanyl-D-alanine (R05030, EC 6.3.5.13). Catalysed by lipid II isoglutaminyl synthase (glutamine-hydrolysing): YB51_6585; lipid II isoglutaminyl synthase (glutamine-hydrolysing): YB51_6580.
- UDP-N-acetylmuramoyl-L-alanyl-gamma-D-glutamyl-meso-2,6-diaminopimelate + D-Alanyl-D-alanine => UDP-N-acetylmuramoyl-L-alanyl-D-glutamyl-6-carboxy-L-lysyl-D-alanyl-D-alanine. ATP + UDP-N-acetylmuramoyl-L-alanyl-gamma-D-glutamyl-meso-2,6-diaminopimelate + D-Alanyl-D-alanine <=> ADP + Orthophosphate + UDP-N-acetylmuramoyl-L-alanyl-D-glutamyl-6-carboxy-L-lysyl-D-alanyl-D-alanine (R04617, EC 6.3.2.10). Catalysed by UDP-N-acetylmuramoyl-tripeptide--D-alanyl-D-alanine ligase: YB51_3160.
- UDP-N-acetylmuramoyl-L-alanyl-D-glutamyl-6-carboxy-L-lysyl-D-alanyl-D-alanine + di-trans,poly-cis-Undecaprenyl phosphate => Undecaprenyl-diphospho-N-acetylmuramoyl-L-alanyl-D-glutamyl-meso-2,6-diaminopimeloyl-D-alanyl-D-alanine. UDP-N-acetylmuramoyl-L-alanyl-D-glutamyl-6-carboxy-L-lysyl-D-alanyl-D-alanine + di-trans,poly-cis-Undecaprenyl phosphate <=> UMP + Undecaprenyl-diphospho-N-acetylmuramoyl-L-alanyl-D-glutamyl-meso-2,6-diaminopimeloyl-D-alanyl-D-alanine (R05630, EC 2.7.8.13). Catalysed by phospho-N-acetylmuramoyl-pentapeptide-transferase: YB51_7810.
- Undecaprenyl-diphospho-N-acetylmuramoyl-L-alanyl-D-glutamyl-meso-2,6-diaminopimeloyl-D-alanyl-D-alanine => Undecaprenyl-diphospho-N-acetylmuramoyl-(N-acetylglucosamine)-L-alanyl-D-glutamyl-meso-2,6-diaminopimeloyl-D-alanyl-D-alanine. Undecaprenyl-diphospho-N-acetylmuramoyl-L-alanyl-D-glutamyl-meso-2,6-diaminopimeloyl-D-alanyl-D-alanine + UDP-N-acetyl-alpha-D-glucosamine <=> Undecaprenyl-diphospho-N-acetylmuramoyl-(N-acetylglucosamine)-L-alanyl-D-glutamyl-meso-2,6-diaminopimeloyl-D-alanyl-D-alanine + UDP (R05032, EC 2.4.1.227). Catalysed by UDP-N-acetylglucosamine--N-acetylmuramyl-(pentapeptide) pyrophosphoryl-undecaprenol N-acetylglucosamine transferase: YB51_2475.
- UDP-N-acetyl-3-(1-carboxyvinyl)-D-glucosamine => UDP-N-acetylmuramate. UDP-N-acetylmuramate + NADP+ <=> UDP-N-acetyl-3-(1-carboxyvinyl)-D-glucosamine + NADPH + H+ (R03192, EC 1.3.1.98). Catalysed by UDP-N-acetylmuramate dehydrogenase: YB51_4650.
- D-Alanine <=> D-Alanyl-D-alanine. ATP + 2 D-Alanine <=> ADP + Orthophosphate + D-Alanyl-D-alanine (R01150, EC 6.3.2.4). Catalysed by D-alanine-D-alanine ligase: YB51_3140.
- di-trans,poly-cis-Undecaprenol => di-trans,poly-cis-Undecaprenyl phosphate. ATP + di-trans,poly-cis-Undecaprenol <=> ADP + di-trans,poly-cis-Undecaprenyl phosphate (R05626, EC 2.7.1.66). Catalysed by undecaprenol kinase: YB51_2905.
- trans,trans-Farnesyl diphosphate => di-trans,poly-cis-Undecaprenyl diphosphate. trans,trans-Farnesyl diphosphate + 8 Isopentenyl diphosphate <=> di-trans,poly-cis-Undecaprenyl diphosphate + 8 Diphosphate (R06447, EC 2.5.1.31). Catalysed by undecaprenyl diphosphate synthase: YB51_8910.
- di-trans,poly-cis-Undecaprenyl diphosphate => di-trans,poly-cis-Undecaprenyl phosphate. di-trans,poly-cis-Undecaprenyl diphosphate + H2O <=> di-trans,poly-cis-Undecaprenyl phosphate + Orthophosphate (R05627, EC 3.6.1.27). Catalysed by undecaprenyl-diphosphatase: YB51_8530.

Other genes on the map
- YB51_2010: Multimodular transpeptidase-transglycosylase / Penicillin-binding protein 1A/1B (PBP1) [K05366; EC 2.4.99.28, 3.4.16.4]
- YB51_9015: Multimodular transpeptidase-transglycosylase [K12555; EC 2.4.99.28, 3.4.16.4]
- YB51_2750: Cell division protein FtsW [K03588; EC 2.4.99.28]
- YB51_6755: Cell division protein FtsW [K05837; EC 2.4.99.28]
- YB51_8485: D-alanyl-D-alanine carboxypeptidase [K07258; EC 3.4.16.4]
- YB51_4385: D-alanyl-D-alanine carboxypeptidase [K07260; EC 3.4.17.14]
- YB51_0625: Multimodular transpeptidase-transglycosylase [K03693]
- YB51_3130: Cell division protein FtsI [Peptidoglycan synthetase] [K00687]
- YB51_7815: Cell division protein FtsI [Peptidoglycan synthetase] [K12556]

Compounds on the reference map, across all species
UDP-N-acetyl-alpha-D-glucosamine; D-Alanine; trans,trans-Farnesyl diphosphate; UDP-N-acetylmuramoyl-L-alanyl-D-glutamate; D-Alanyl-D-alanine; UDP-N-acetylmuramate; UDP-N-acetylmuramoyl-L-alanine; di-trans,poly-cis-Undecaprenyl diphosphate; UDP-N-acetyl-3-(1-carboxyvinyl)-D-glucosamine; UDPMurNAc(oyl-L-Ala-D-gamma-Glu-L-Lys-D-Ala-D-Ala); MurAc(oyl-L-Ala-D-gamma-Glu-L-Lys-D-Ala-D-Ala)-diphospho-undecaprenol; UDP-N-acetylmuramoyl-L-alanyl-gamma-D-glutamyl-meso-2,6-diaminopimelate; UDP-N-acetylmuramoyl-L-alanyl-D-glutamyl-6-carboxy-L-lysyl-D-alanyl-D-alanine; UDP-N-acetylmuramoyl-L-alanyl-gamma-D-glutamyl-L-lysine; Undecaprenyl-diphospho-N-acetylmuramoyl-(N-acetylglucosamine)-L-alanyl-gamma-D-glutamyl-L-lysyl-D-alanyl-D-alanine; Undecaprenyl-diphospho-N-acetylmuramoyl-(N-acetylglucosamine)-L-alanyl-D-isoglutaminyl-L-lysyl-D-alanyl-D-alanine; Undecaprenyl-diphospho-N-acetylmuramoyl-(N-acetylglucosamine)-L-alanyl-D-isoglutaminyl-L-lysyl-(glycyl)5-D-alanyl-D-alanine; Crosslinked peptidoglycan; Undecaprenyl-diphospho-N-acetylmuramoyl-L-alanyl-D-glutamyl-meso-2,6-diaminopimeloyl-D-alanyl-D-alanine; Undecaprenyl-diphospho-N-acetylmuramoyl-(N-acetylglucosamine)-L-alanyl-D-glutamyl-meso-2,6-diaminopimeloyl-D-alanyl-D-alanine; Undecaprenyl-diphospho-N-acetylmuramoyl-(N-acetylglucosamine)-L-alanyl-D-isoglutaminyl-L-lysyl-(glycyl)-D-alanyl-D-alanine; Undecaprenyl-diphospho-N-acetylmuramoyl-(N-acetylglucosamine)-L-alanyl-D-isoglutaminyl-L-lysyl-(glycyl)3-D-alanyl-D-alanine; Undecaprenyl-diphospho-N-acetylmuramoyl-(N-acetylglucosamine)-L-alanyl-gamma-D-glutamyl-L-lysyl-(L-alanyl-L-alanyl)-D-alanyl-D-alanine; Undecaprenyl-diphospho-N-acetylmuramoyl-(N-acetylglucosamine)-L-alanyl-gamma-D-glutamyl-L-lysyl-(L-alanyl)-D-alanyl-D-alanine; di-trans,poly-cis-Undecaprenyl phosphate; di-trans,poly-cis-Undecaprenol; UDP-N-acetyl-alpha-D-muramoyl-L-alanyl-L-glutamate

Related pathways
- D-Amino acid metabolism; Amino sugar and nucleotide sugar metabolism; Terpenoid backbone biosynthesis
